One subsystem of Lactobacillus fructivorans DmCS_002 (Tjmoutinho/Lactobacillus), a genome-scale metabolic model of Fructilactobacillus fructivorans: 6 reactions and 2 genes.
The model file names no subsystems; reactions are grouped by the subsystem or pathway that their identifiers have in BiGG, VMH, KEGG or MetaCyc, so a group may be only a fragment of its pathway.

1. chenodeoxycholoyltaurine amidohydrolase, EC 3.5.1.24, 3.5.1.74
   H2O + Taurochenodeoxycholate <=> Taurine + Chenodiol  (cytosol)
   Genes: 1614_._7_._peg_._76

2. Taurocholate amidohydrolase, EC 3.5.1.24
   H2O + Taurocholate <=> Taurine + Cholate  (cytosol)
   Genes: 1614_._7_._peg_._76

3. Glycocholate amidohydrolase, EC 3.5.1.24
   H2O + Glycocholate <=> Glycine + Cholate  (cytosol)
   Genes: 1614_._7_._peg_._76

4. Glycochenodeoxycholate amidohydrolase, EC 3.5.1.24
   H2O + Glycochenodeoxycholate <=> Glycine + Chenodiol  (cytosol)
   Genes: 1614_._7_._peg_._76

5. 3alpha,7alpha,12alpha,24-tetrahydroxy-5beta-cholestanoyl-CoA:NAD+ oxidoreductase, EC 1.1.1.35
   NAD + 3alpha,7alpha,12alpha,24-Tetrahydroxy-5beta-cholestanoyl-CoA <=> NADH + H+ + 3alpha,7alpha,12alpha-Trihydroxy-5beta-24-oxocholestanoyl-CoA  (cytosol)
   Genes: 1614_._7_._peg_._825

6. 3alpha,7alpha,24-trihydroxy-5beta-cholestanoyl-CoA:NAD+ oxidoreductase, EC 1.1.1.35
   NAD + 3alpha,7alpha,24-Trihydroxy-5beta-cholestanoyl-CoA <=> NADH + H+ + 3alpha,7alpha-Dihydroxy-5beta-24-oxocholestanoyl-CoA  (cytosol)
   Genes: 1614_._7_._peg_._825

Subsystem: Primary bile acid biosynthesis